Pyrimidine metabolism in Finegoldia magna ATCC 29328
Subsystem of EMBL GEMs Finegoldia magna ATCC 29328, a genome-scale metabolic model of Finegoldia magna ATCC 29328. It holds 3 reactions and 3 genes.
The model file names no subsystems; reactions are grouped by the subsystem or pathway that their identifiers have in BiGG, VMH, KEGG or MetaCyc, so a group may be only a fragment of its pathway.

1. DCMP deaminase, EC 3.5.4.12
   DCMP + H+ + H2O <=> DUMP + Ammonium  (cytosol)
   Genes: ACP8I0_RS08905

2. ITP:cytidine 5'-phosphotransferase, EC 2.7.1.48
   Cytidine + ITP => CMP + H+ + IDP  (cytosol)
   Genes: WP_002836878.1

3. Uridine kinase (ITP:Uridine), EC 2.7.1.48
   ITP + Uridine => H+ + IDP + UMP  (cytosol)
   Genes: WP_002836878.1 or WP_012290509.1